Exchange and demand reactions in an organism or community that the file does not name
Subsystem of SRR9222212.asm1 (Gibbons-Lab/2021_microbiome_course_data), a genome-scale metabolic model of an organism or community that the file does not name. It holds 256 reactions.

Boundary reactions, cytosol, leaves the system: Siroheme.
Boundary reactions, extracellular space, both ways: 2',3'-Cyclic AMP; 2',3'-Cyclic CMP; 2',3'-Cyclic GMP; 2',3'-Cyclic UMP; 2,5-diketo-D-gluconate; 2-Aminoethylphosphonate; 2-Dehydro-D-gluconate; 2 Hydroxymethyl phenol; N 2 methyl 3 5 dinitrophenyl 4 methyl 3 5 dinitroaniline; 2-Phosphoglycolate; N N bis 3 5 dinitrotolyl amine; 4-Aminobutanoate; 4-Amino-5-hydroxymethyl-2-methylpyrimidine; 4-Hydroxy-benzyl alcohol; Trans 4 Hydroxy L proline; 4 Oxopentanoate; 5-Aminopentanoate; 5'-deoxyribose; L-alanine-D-glutamate-meso-2,6-diaminoheptanedioate-D-alanine; L-alanine-L-glutamate; L-Cysteate; 3 Hydroxy 4Z decenic acid; 3 hydroxyoctanoic acid; 3 Hydroxytetradecanoic acid; L Arabinitol; Acetaldehyde; N-Acetyl-D-glucosamine; N-Acetyl-L-glutamate; N-Acetyl-D-mannosamine; N-Acetylneuraminate; R Acetoin; Acetamide; Adenine; Ala L asp L; Ala L glu L; Ala-L-Thr-L; L-Alanine; Ala-Gln; Ala-His; Ala-Leu; L-alanylglycine; N-Acetyl-D-glucosamine(anhydrous)N-Acetylmuramic acid; L-Arabinose; Arbutin; L-Arginine; L-Ascorbate; L-Asparagine; L-Aspartate; Beta alanylL alanine; Beta alanyl beta alanine; Beta alanylL glycine; Beta alanylL leucine; Beta Alaninamide; Biotin; Benzaldehyde; Benzyl alcohol; Calcium; L-Carnosine; Cellobiose; Cys Gly; Choline; Choline sulfate; N,N'-diacetylchitobiose; Citrate; Chloride; CO2; Carbon monoxide; Coenzyme A; Co2+; Coniferol; L-Carnitine; Copper; L-Cysteine; Dextrin; 4,5-dihydroxy-2,3-pentanedione; Deoxyribose; 1-deoxy-D-xylulose; Enterochelin; Ethanolamine; Flavin adenine dinucleotide oxidized; Formaldehyde; Fe2+; Iron (Fe3+); Fe(III)dicitrate; Ferrypyoverdine P putida KT2440 specific; Fe-enterobactin; Ferulate; Folate; Formamide; D-Fructose; L-fuculose; Fumarate; Sn-Glycero-3-phosphocholine; Sn-Glycero-3-phosphoethanolamine; Glycerophosphoglycerol; Sn-Glycero-3-phospho-1-inositol; Glycerophosphoserine; Beta D-Galactose; D-Galactose; D-Galactarate; D Galactarate; Galactomannan(n=4 repeat units mannose, alpha-1,4 man); Galactomannan(n=6 repeat units mannose, alpha-1,4 man); Galactitol; D-Galacturonate; D-Glucosamine; D-Glucose; Alpha D-glucose; Glucomannan (n=4 repeat units, glc beta-1,4 man); Glucomannan (n=6 repeat units, glc beta-1,4 man); D-Gluconate; L-Glutamine; L-Glutamate; Beta-1,3/1,4-glucan (Barley, n=4, Glc beta1->3,4 Glc); Beta-1,3/1,4-glucan (Barley, n=6, Glc beta1->3,4 Glc); Gly asn L; Gly asp L; Gly-Cys; Glycine; Gly-Gln; Gly glu L; Gly-Leu; Gly-Met; Gly-Phe; Gly pro L C7H12N2O3; Gly-Tyr; Glycine betaine; Glycerol 3-phosphate; Glycerol; Glycolate; Glycylglycine; Glycine-glycine-glutamine tripeptide; Guanosine; Reduced glutathione; Guanine; Hydrogen; H2O; Hydrogen sulfide; H+; Bicarbonate; Hexanesulfonate; L-Histidine; Hydroquinone; Hypoxanthine; Isobutanol; L-Isoleucine; Indole 3 acetate; Indole; Myo-Inositol; Iron bound extracellular staphyloferrin A.
Boundary reactions, extracellular space, both ways: Iron bound extracellular staphyloferrin B; Potassium; L-Lactate; Lactose; L-Leucine; Laminaribiose; L-Lysine; Lysine-glutamine-glycine tripeptide; L-Lyxose; M-Xylene; D-Malate; L-Malate; Maltose; Maltoheptaose; Maltohexaose; Maltotriose; Maltotetraose; D-Mannose; Mannobiose (beta-1,4); 2(alpha-D-Mannosyl)-D-glycerate; Mannotriose (beta-1,4); Melibiose; Methanol; Met L ala L C8H16N2O3S; D-Methionine; L-Methionine; L methionine R oxide; L Methionine S oxide; L-methionine-R-sulfoxide; L-Methionine Sulfoxide; Magnesium; Manganese; D-Mannitol; Molybdate; Methanesulfonate; Nitrous oxide; Ammonium; NMN; Nitrate; Nitric oxide; O2; Octadecenoate (n-C18:1); Ornithine; Oxalate; P-methyltoluene; Phenylacetaldehyde; Phenylethyl alcohol; Phenethylamine; L-Phenylalanine; Protoheme; Phosphate; (R)-Pantothenate; Propanoyl phosphate; Diphosphate; 1-Propanol; L-Proline; Proline-histidine-glutamine tripeptide; Putrescine; Pyridoxine; Pyoverdine P putida specific; Raffinose; D-Ribose; Riboflavin C17H20N4O6; L-Rhamnose; Sulfur; Salmochelin-S4; Salmochelin-S4-Fe-III; Salicin; D-Sorbitol; Selenate; L-Serine; Serine-glutamine-glycine tripeptide; Selenite; Sulfite; Sulfate; Spermidine; Staphyloferrin A; Staphyloferrin B; Succinate; Sucrose; L-tartrate; Taurine; Tetrathionate; Thiamin; L-Threonine; Thymine; 2 4 6 Trinitrotoluene; Toluene; Trehalose; L-Tryptophan; Thiosulfate; Trithionate; L-Tyrosine; Undecaprenyl diphosphate; Undecaprenyl phosphate; Uracil; Urate; Uridine; L-Valine; Xanthine; Xylotriose; D-Xylose; Xylan (4 backbone units, 1 glcur side chain); Xylobiose; Zinc.